GCA_023347275.1 (dienerlab/2026_strain_course): (R)-cysteate degradation
Organism: an organism or community that the file does not name
7 reactions and 3 genes.

1. L-Aspartate:2-oxoglutarate aminotransferase, EC 2.6.1.1, 2.6.1.57, 2.6.1.27
   2-Oxoglutarate + L-Aspartate ⇌ L-Glutamate + Oxaloacetate  (cytosol)
   Genes: CP094468_1_1267 or CP094468_1_2334 or CP094468_1_872

2. L-Phenylalanine:2-oxoglutarate aminotransferase, EC 2.6.1.1, 2.6.1.57, 2.6.1.27
   2-Oxoglutarate + L-Phenylalanine ⇌ L-Glutamate + Phenylpyruvate  (cytosol)
   Genes: CP094468_1_1267 or CP094468_1_2334 or CP094468_1_872

3. L-Tyrosine:2-oxoglutarate aminotransferase, EC 2.6.1.1, 2.6.1.57, 2.6.1.27
   2-Oxoglutarate + L-Tyrosine ⇌ L-Glutamate + p-hydroxyphenylpyruvate  (cytosol)
   Genes: CP094468_1_1267 or CP094468_1_2334 or CP094468_1_872

4. L-Cysteine:2-oxoglutarate aminotransferase, EC 2.6.1.1, 2.6.1.57, 2.6.1.27
   2-Oxoglutarate + L-Cysteine ⇌ L-Glutamate + Mercaptopyruvate  (cytosol)
   Genes: CP094468_1_1267 or CP094468_1_2334 or CP094468_1_872

5. L-Cysteate:2-oxoglutarate aminotransferase, EC 2.6.1.1, 2.6.1.57, 2.6.1.27
   2-Oxoglutarate + L-Cysteate ⇌ L-Glutamate + 3-Sulfopyruvate  (cytosol)
   Genes: CP094468_1_1267 or CP094468_1_2334 or CP094468_1_872

6. 3-Sulfino-L-alanine:2-oxoglutarate aminotransferase, EC 2.6.1.1, 2.6.1.57, 2.6.1.27
   2-Oxoglutarate + 3-Sulfinoalanine ⇌ L-Glutamate + 3-Sulfinopyruvate  (cytosol)
   Genes: CP094468_1_1267 or CP094468_1_2334 or CP094468_1_872

7. L-erythro-4-Hydroxyglutamate:2-oxoglutarate aminotransferase, EC 2.6.1.1, 2.6.1.57, 2.6.1.27
   2-Oxoglutarate + (2S,4R)-2-amino-4-hydroxypentanedioate ⇌ L-Glutamate + (2R)-2-hydroxy-4-oxopentanedioate  (cytosol)
   Genes: CP094468_1_1267 or CP094468_1_2334 or CP094468_1_872